One subsystem of KBase model GCF_000196175.1, a genome-scale metabolic model of Bdellovibrio bacteriovorus HD100: 6 reactions and 4 genes.
The model file names no subsystems; reactions are grouped by the subsystem or pathway that their identifiers have in BiGG, VMH, KEGG or MetaCyc, so a group may be only a fragment of its pathway.

1. pyridoxine 5'-phosphate synthase, EC 2.6.99.2
   1-deoxy-D-xylulose5-phosphate + 3-Amino-2-oxopropyl phosphate -> 2 H2O + Phosphate + H+ + Pyridoxine phosphate  (cytosol)
   Genes: BD_RS08790

2. Pyridoxine 5-phosphate:oxygen oxidoreductase (deaminating), EC 1.4.3.5
   O2 + Pyridoxine phosphate -> Pyridoxal phosphate + H2O2  (cytosol)
   Genes: pdxH

3. D-erythrose 4-phosphate:NAD+ oxidoreductase, EC 1.2.1.72
   H2O + NAD + D-Erythrose4-phosphate -> NADH + 2 H+ + 4-Phosphoerythronate  (cytosol)
   Genes: gap

4. Pyridoxamine-5'-phosphate:oxygen oxidoreductase (deaminating), EC 1.4.3.5
   H2O + O2 + Pyridoxamine phosphate -> NH3 + Pyridoxal phosphate + H2O2  (cytosol)
   Genes: pdxH

5. NAD-dependent threonine 4-phosphate dehydrogenase, EC 1.1.1.262
   NAD + 4-(Phosphonooxy)-threonine <-> NADH + H+ + 2-Amino-3-oxo-4-phosphonooxybutyrate  (cytosol)
   Genes: BD_RS00075

6. Pyridoxal 5-phosphate synthase
   L-Glutamine + Glyceraldehyde3-phosphate + D-Ribulose5-phosphate -> 3 H2O + Phosphate + Pyridoxal phosphate + L-Glutamate + H+  (cytosol)

Subsystem: Vitamin B6 metabolism